1261058.4 (emmamglass/bacterialvaginosis_interactions): Drug metabolism - cytochrome P450
Organism: Gardnerella vaginalis JCP7276
4 reactions and 2 genes.
The model file names no subsystems; reactions are grouped by the subsystem or pathway that their identifiers have in BiGG, VMH, KEGG or MetaCyc, so a group may be only a fragment of its pathway.
Gene identifiers with a prefix, such as gvg:HMPREF0421_20841, appear to be sequence matches in KEGG and can belong to other species.

reaction | equation | compartment | EC | gene rule | PMID
rxn11834_c: 2-phenyl-1,3-propanediol monocarbamate:NAD+ oxidoreductase | 2-Phenyl-1,3-propanediol monocarbamate + NAD ⇌ 3-Carbamoyl-2-phenylpropionaldehyde + NADH + H+ | cytosol | 1.1.1.1 | gvg:HMPREF0421_20841 | -
rxn11838_c: 4-hydroxy-5-phenyltetrahydro-1,3-oxazin-2-one:NAD+ oxidoreductase | 4-Hydroxy-5-phenyltetrahydro-1,3-oxazin-2-one + NAD → 5-Phenyl-1,3-oxazinane-2,4-dione + NADH + H+ | cytosol | 1.1.1.1 | gvg:HMPREF0421_20841 | -
rxn11809_c: alcophosphamide:NAD+ oxidoreductase | Aldophosphamide + NADH + H+ ⇌ Alcophosphamide + NAD | cytosol | 1.1.1.1 | gvg:HMPREF0421_20841 | -
rxn11808_c: 4-Glutathionyl Cyclophosphamide Hydrolase | GSH + Aldophosphamide ⇌ 4-Glutathionyl cyclophosphamide + H2O | cytosol | 2.5.1.18 | abs:AZOBR_p1130155 | -